Pentose and glucuronate interconversions in Sarcina nov ERR2221238
Subsystem of AGORA2 Sarcina nov ERR2221238, a genome-scale metabolic model of Sarcina nov ERR2221238, version 2.01. It holds 9 reactions and 10 genes.

reaction | equation | compartment | EC | gene rule | PMID
ABTOXy: L-arabinitol:NADP oxidoreductase | L-arabinitol + Nicotinamide adenine dinucleotide phosphate <=> L-arabinose + proton + Nicotinamide adenine dinucleotide phosphate - reduced | cytosol | 1.1.1.21 | ERR2221238.contigs.RAST.CDS.3342 or ERR2221238.contigs.RAST.CDS.3456 | -
ARAI: L-arabinose isomerase | L-arabinose <=> L-Ribulose | cytosol | 5.3.1.4 | ERR2221238.contigs.RAST.CDS.3498 | -
GUI1: glucuronate isomerase (D-glucuronate) | D-glucuronate <=> D-Fructuronate | cytosol | 5.3.1.12 | ERR2221238.contigs.RAST.CDS.2355 | -
MANAO: Mannonate oxidoreductase | D-Mannonate + Nicotinamide adenine dinucleotide <=> D-Fructuronate + proton + Nicotinamide adenine dinucleotide - reduced | cytosol | 1.1.1.57 | ERR2221238.contigs.RAST.CDS.2358 | -
GUI2: glucuronate isomerase (D-galacturonate) | D-Galacturonate <=> D-Tagaturonate | cytosol | 5.3.1.12 | ERR2221238.contigs.RAST.CDS.2355 | -
MNNH: D-mannonate hydrolyase | D-Mannonate => 2-Dehydro-3-deoxy-D-gluconate + Water | cytosol | 4.2.1.8 | ERR2221238.contigs.RAST.CDS.2356 | -
DDGLK: 2-dehydro-3-deoxygluconokinase | 2-Dehydro-3-deoxy-D-gluconate + ATP => 2-Dehydro-3-deoxy-D-gluconate 6-phosphate + ADP + proton | cytosol | 2.7.1.178, 2.7.1.45 | ERR2221238.contigs.RAST.CDS.1971 or ERR2221238.contigs.RAST.CDS.2361 | -
RBP4E: L-ribulose-phosphate 4-epimerase | L-Ribulose 5-phosphate <=> D-xylulose 5-phosphate(2-) | cytosol | 5.1.3.4 | ERR2221238.contigs.RAST.CDS.3502 or ERR2221238.contigs.RAST.CDS.860 | -
UDPGDr: UDPglucoseNAD+ oxidoreductase | Water + 2 Nicotinamide adenine dinucleotide + UDPglucose <=> 3 proton + 2 Nicotinamide adenine dinucleotide - reduced + UDP-D-glucuronate | cytosol | 1.1.1.22 | - | -

Genes: ERR2221238.contigs.RAST.CDS.3342, ERR2221238.contigs.RAST.CDS.3456, ERR2221238.contigs.RAST.CDS.3498, ERR2221238.contigs.RAST.CDS.1971, ERR2221238.contigs.RAST.CDS.2361, ERR2221238.contigs.RAST.CDS.2355, ERR2221238.contigs.RAST.CDS.2358, ERR2221238.contigs.RAST.CDS.2356, ERR2221238.contigs.RAST.CDS.3502, ERR2221238.contigs.RAST.CDS.860